Staphylococcus_intermedius_ATCC_27335 (opencobra/cobratoolbox): Reactions with no subsystem
Organism: Staphylococcus intermedius
1 reaction.

- 41.257 H+ + 0.26101 L-glutamate(1-) + 41.2914 ATP + 0.0079397 2-Demethylmenaquinone 8 + 0.0079397 NAD+ + 0.0079397 acyl carrier protein + 0.0079397 CoA + 0.0079397 NADP+ + 0.0079397 S-Adenosyl-L-methionine + 0.042403 GTP + 0.0079397 Thiamine diphosphate + 0.0079397 Adenosylcobalamin + 0.14833 L-aspartate(1-) + 0.0079397 10-Formyltetrahydrofolate + 0.0079397 5,6,7,8-Tetrahydrofolate + 0.26756 L-alanine + 0.26101 L-glutamine + 0.40933 Glycine + 0.081948 L-histidine + 0.34746 L-leucine + 0.18684 L-threonine + 0.056954 L-cysteine + 0.1934 L-argininium(1+) + 0.14833 L-asparagine + 0.0079397 calcium(2+) + 0.0079397 potassium + 0.0085871 Phosphatidylglycerol (dioctadecanoyl, n-C18:0) + 0.0085871 cardiolipin (tetraoctadecanoyl, n-C18:0) + 0.0085871 Phosphatidylglycerol (14-methyl-hexadecanoyl, anteiso-C17) + 0.0085871 cardiolipin (14-methyl-hexadecanoyl, anteiso-C17) + 0.0085871 Phosphatidylglycerol (15-methyl-hexadecanoyl, iso-C17) + 0.0085871 cardiolipin (15-methyl-hexadecanoyl, iso-C17) + 0.0079397 Co2+ + 0.028225 UTP + 0.026124 CTP + 0.21675 L-serine + 0.0079397 Ubiquinone-8 + 0.0079397 Cu2+ + 0.3237 L-lysinium(1+) + 0.010121 dCTP + 0.0079397 Menaquinone 8 + 0.0079397 Fe2+ + 0.0079397 Protoheme + 0.0079397 Fe3+ + 0.0079397 Riboflavin + 0.0079397 FAD + 0.016756 dTTP + 0.016756 dATP + 0.1135 L-methionine + 0.0079397 Reduced glutathione + 0.17619 L-phenylalanine + 0.16103 L-proline + 0.11104 L-tyrosine + 0.27043 L-isoleucine + 0.054496 L-tryptophan + 0.0079397 5-Methyltetrahydrofolate + 0.0079397 magnesium + 0.0079397 Mn2+ + 0.010121 dGTP + 0.0079397 Putrescine + 0.0018061 Undecaprenyl diphosphate + 0.0018061 Peptidoglycan polymer (n subunits) + 0.0085871 phosphatidylethanolamine (dioctadecanoyl, n-C18:0) + 0.0085871 Phosphatidylethanolamine (14-methyl-hexadecanoyl, anteiso-C17) + 0.0085871 Phosphatidylethanolamine (15-methyl-hexadecanoyl, iso-C17) + 0.0079397 Pyridoxal 5'-phosphate + 0.0079397 Siroheme + 0.0079397 sulfate + 0.0079397 Spermidine + 0.0018061 Stearoyllipoteichoic acid (n=24), linked, unsubstituted + 0.0018061 Anteisoheptadecanoyllipoteichoic acid (n=24), linked, unsubstituted + 0.0018061 Isoheptadecanoyllipoteichoic acid (n=24), linked, unsubstituted + 0.0018061 Stearoyllipoteichoic acid (n=24), linked, glucose substituted + 0.0018061 Anteisoheptadecanoyllipoteichoic acid (n=24), linked, glucose substituted + 0.0018061 Isoheptadecanoyllipoteichoic acid (n=24), linked, glucose substituted + 0.0018061 Stearoyllipoteichoic acid (n=24), linked, D-alanine substituted + 0.0018061 Anteisoheptadecanoyllipoteichoic acid (n=24), linked, D-alanine substituted + 0.0018061 Isoheptadecanoyllipoteichoic acid (n=24), linked, D-alanine substituted + 0.0018061 minor teichoic acid (acetylgalactosamine glucose phosphate, n=30) + 0.0018061 Stearoyllipoteichoic acid (n=24), linked, N-acetyl-D-glucosamine + 0.0018061 Anteisoheptadecanoyllipoteichoic acid (n=24), linked, N-acetyl-D-glucosamine + 0.0018061 Isoheptadecanoyllipoteichoic acid (n=24), linked, N-acetyl-D-glucosamine + 0.0018061 glycerol teichoic acid (n=45), linked, D-ala substituted + 0.0018061 glycerol teichoic acid (n=45), linked, glucose substituted + 0.0018061 glycerol teichoic acid (n=45), linked, unsubstituted + 0.30772 L-valine + 0.0079397 Zinc + DNA replication + Protein biosynthesis + 0.0079397 Chloride + RNA transcription → 45.354 H2O + 41.257 ADP + 41.2491 phosphate + 0.1849 Diphosphate + 0.0079397 apoprotein + 0.0079397 Cobinamide + Produced biomass + 0.0079397 5,6-Dimethylbenzimidazole + 0.0072242 Peptidoglycan polymer (n-1 subunits) in the cytosol. biomass098, no gene assigned.